AGORA2 Pseudomonas aeruginosa 152504: Transport, periplasmatic (part 1 of 2)
Organism: Pseudomonas aeruginosa 152504
386 reactions.
Reactions are grouped by the subsystem they have in other AGORA2 strains.

1. 1,5-Diaminopentane diffusion extracellular to periplasm (15DAPtex)
   1,5-Diaminopentane [extracellular] <=> 1,5-Diaminopentane [periplasm]

2. Lysine/Cadaverine antiporter, periplasmatic (CADVtpp)
   1,5-Diaminopentane [cytoplasm] + H+ [periplasm] + L-lysine [periplasm] <=> 1,5-Diaminopentane [periplasm] + H+ [cytoplasm] + L-lysine [cytoplasm]

3. L-lysine reversible transport via proton symport, periplasmatic (LYSt2rpp)
   H+ [periplasm] + L-lysine [periplasm] <=> H+ [cytoplasm] + L-lysine [cytoplasm]

4. L-lysine transport out via proton antiport (cytoplasm to extracellular), periplasmatic (LYSt3pp)
   H+ [periplasm] + L-lysine [cytoplasm] => H+ [cytoplasm] + L-lysine [periplasm]

5. L-lysine diffusion extracellular to periplasm (LYS_Ltex)
   L-lysine [extracellular] <=> L-lysine [periplasm]

6. 1,5-Diaminopentane (cadaverine) export, periplasmatic (15DAPtpp)
   1,5-Diaminopentane [cytoplasm] => 1,5-Diaminopentane [periplasm]

7. 2-Hydroxyphenylacetate diffusion extracellular to periplasm (2HYOXPLACtex)
   2-Hydroxyphenylacetate [extracellular] <=> 2-Hydroxyphenylacetate [periplasm]

8. 2-Hydroxyphenylacetate transport in via proton symport reversible, periplasmatic (2HYOXPLACt2rpp)
   2-Hydroxyphenylacetate [periplasm] + H+ [periplasm] <=> 2-Hydroxyphenylacetate [cytoplasm] + H+ [cytoplasm]

9. (3,4-dihydroxyphenyl)acetate diffusion extracellular to periplasm (34DHPHAtex)
   (3,4-dihydroxyphenyl)acetate [extracellular] <=> (3,4-dihydroxyphenyl)acetate [periplasm]

10. (3,4-dihydroxyphenyl)acetate transport in via proton symport reversible, periplasmatic (34DHPHAt2rpp)
   (3,4-dihydroxyphenyl)acetate [periplasm] + H+ [periplasm] <=> (3,4-dihydroxyphenyl)acetate [cytoplasm] + H+ [cytoplasm]

11. 4-Aminobutanoate diffusion extracellular to periplasm (4ABUTtex)
   4-Aminobutanoate [extracellular] <=> 4-Aminobutanoate [periplasm]

12. Transport of 4-Aminobutyrate  via Proton Symport, Reversible, periplasmatic (ABUTt2rpp)
   4-Aminobutanoate [periplasm] + H+ [periplasm] <=> 4-Aminobutanoate [cytoplasm] + H+ [cytoplasm]

13. 4-hydroxyphenylacetate diffusion extracellular to periplasm (4HPHACtex)
   4-hydroxyphenylacetate [extracellular] <=> 4-hydroxyphenylacetate [periplasm]

14. hydroxyphenylacetate transport in via proton symporter, periplasmatic (HPACt2rpp)
   4-hydroxyphenylacetate [periplasm] + H+ [periplasm] <=> 4-hydroxyphenylacetate [cytoplasm] + H+ [cytoplasm]

15. 5-aminosalicylic acid (Mesalamine) diffusion extracellular to periplasm (5ASAtex)
   5-Aminosalicylic Acid (Mesalamine) [extracellular] <=> 5-Aminosalicylic Acid (Mesalamine) [periplasm]

16. 5-Aminosalicylic Acid (Mesalamine) transport via proton symport, periplasmatic (5ASAt2rpp)
   5-Aminosalicylic Acid (Mesalamine) [periplasm] + H+ [periplasm] <=> 5-Aminosalicylic Acid (Mesalamine) [cytoplasm] + H+ [cytoplasm]

17. 5-Fluorouracil diffusion extracellular to periplasm (5FURAtex)
   5-Fluorouracil [extracellular] <=> 5-Fluorouracil [periplasm]

18. 5-Fluorouracil transport via Faciliated Diffusion, periplasmatic (5FURAtpp)
   5-Fluorouracil [periplasm] <=> 5-Fluorouracil [cytoplasm]

19. 7-Aminoclonazepam diffusion extracellular to periplasm (7A_CZPtex)
   7-Aminoclonazepam [extracellular] <=> 7-Aminoclonazepam [periplasm]

20. 7-Aminoclonazepam transport, reversible, hypothetical reaction, periplasmatic (t7ACZPpp)
   7-Aminoclonazepam [periplasm] <=> 7-Aminoclonazepam [cytoplasm]

21. 4-Aminobenzoyl-Beta-Alanine diffusion extracellular to periplasm (ABZ_ALA_Btex)
   4-Aminobenzoyl-Beta-Alanine [extracellular] <=> 4-Aminobenzoyl-Beta-Alanine [periplasm]

22. 4-Aminobenzoyl-Beta-Alanine transport via proton symport, periplasmatic (ABZ_ALA_Bt2rpp)
   4-Aminobenzoyl-Beta-Alanine [periplasm] + H+ [periplasm] <=> 4-Aminobenzoyl-Beta-Alanine [cytoplasm] + H+ [cytoplasm]

23. N-Acetyl-5-Aminosalicylic Acid permease, periplasmatic (AC5ASAppp)
   N-Acetyl-5-Aminosalicylic Acid [cytoplasm] <=> N-Acetyl-5-Aminosalicylic Acid [periplasm]

24. N-Acetyl-5-Aminosalicylic Acid diffusion extracellular to periplasm (AC5ASAtex)
   N-Acetyl-5-Aminosalicylic Acid [extracellular] <=> N-Acetyl-5-Aminosalicylic Acid [periplasm]

25. acetoacetate diffusion extracellular to periplasm (ACACtex)
   Acetoacetate [extracellular] <=> Acetoacetate [periplasm]

26. Acetoacetate Transport via Proton Symport, periplasmatic (ACACt2pp)
   Acetoacetate [periplasm] + H+ [periplasm] <=> Acetoacetate [cytoplasm] + H+ [cytoplasm]

27. acetaldehyde diffusion extracellular to periplasm (ACALDtex)
   Acetaldehyde [extracellular] <=> Acetaldehyde [periplasm]

28. Acetaldehyde Reversible Transport, periplasmatic (ACALDtpp)
   Acetaldehyde [periplasm] <=> Acetaldehyde [cytoplasm]

29. N-acetyl-D-glucosamine diffusion extracellular to periplasm (ACGAMtex)
   N-acetyl-D-glucosamine [extracellular] <=> N-acetyl-D-glucosamine [periplasm]

30. N-Acetyl-D-glucosamine transport via PEP:Pyr PTS, periplasmatic (ACGAptspp)
   N-acetyl-D-glucosamine [periplasm] + Phosphoenolpyruvate [cytoplasm] => N-acetyl-D-glucosamine 6-phosphate(2-) [cytoplasm] + Pyruvate [cytoplasm]

31. Transport of Pyruvate Reversible via Proton Symport, periplasmatic (PYRt2rpp)
   H+ [periplasm] + Pyruvate [periplasm] <=> H+ [cytoplasm] + Pyruvate [cytoplasm]

32. N-Acetylisoniazid permease, periplasmatic (ACISNZDppp)
   N-Acetylisoniazid [cytoplasm] <=> N-Acetylisoniazid [periplasm]

33. N-Acetylisoniazid diffusion extracellular to periplasm (ACISNZDtex)
   N-Acetylisoniazid [extracellular] <=> N-Acetylisoniazid [periplasm]

34. acetate diffusion extracellular to periplasm (ACtex)
   Acetate [extracellular] <=> Acetate [periplasm]

35. acetate transporter, periplasmatic (ACtrpp)
   Acetate [periplasm] <=> Acetate [cytoplasm]

36. Adenine diffusion extracellular to periplasm (ADEtex)
   Adenine [extracellular] <=> Adenine [periplasm]

37. Adenosylcobalamin diffusion extracellular to periplasm (ADOCBLtex)
   Adenosylcobalamin [extracellular] <=> Adenosylcobalamin [periplasm]

38. Adenosylcobalamin transport via ABC system, periplasmatic (ADOCBLabcpp)
   Adenosylcobalamin [periplasm] + ATP [cytoplasm] + H2O [cytoplasm] => Adenosylcobalamin [cytoplasm] + ADP [cytoplasm] + H+ [cytoplasm] + phosphate [cytoplasm]

39. Release of B12 by SIMPle Diffusion, periplasmatic (CBLTDepp)
   Adenosylcobalamin [cytoplasm] => Adenosylcobalamin [periplasm]

40. 2-Oxoglutarate diffusion extracellular to periplasm (AKGtex)
   2-Oxoglutarate [extracellular] <=> 2-Oxoglutarate [periplasm]

41. 2-oxoglutarate reversible transport via symport, periplasmatic (AKGt2rpp)
   2-Oxoglutarate [periplasm] + H+ [periplasm] <=> 2-Oxoglutarate [cytoplasm] + H+ [cytoplasm]

42. L-alanyl-L-aspartate diffusion extracellular to periplasm (ALAASPtex)
   L-alanyl-L-aspartate [extracellular] <=> L-alanyl-L-aspartate [periplasm]

43. L-alanyl-L-aspartate transport via ABC system, periplasmatic (ALAASPabcpp)
   L-alanyl-L-aspartate [periplasm] + ATP [cytoplasm] + H2O [cytoplasm] => ADP [cytoplasm] + L-alanyl-L-aspartate [cytoplasm] + H+ [cytoplasm] + phosphate [cytoplasm]

44. L-alanyl-L-glutamine diffusion extracellular to periplasm (ALAGLNtex)
   L-alanyl-L-glutamine [extracellular] <=> L-alanyl-L-glutamine [periplasm]

45. L-alanyl-L-glutamine transport via ABC system, periplasmatic (ALAGLNabcpp)
   L-alanyl-L-glutamine [periplasm] + ATP [cytoplasm] + H2O [cytoplasm] => ADP [cytoplasm] + L-alanyl-L-glutamine [cytoplasm] + H+ [cytoplasm] + phosphate [cytoplasm]

46. L-alanyl-L-glutamate diffusion extracellular to periplasm (ALAGLUtex)
   L-alanyl-L-glutamate [extracellular] <=> L-alanyl-L-glutamate [periplasm]

47. L-alanyl-L-glutamate transport via ABC system, periplasmatic (ALAGLUabcpp)
   L-alanyl-L-glutamate [periplasm] + ATP [cytoplasm] + H2O [cytoplasm] => ADP [cytoplasm] + L-alanyl-L-glutamate [cytoplasm] + H+ [cytoplasm] + phosphate [cytoplasm]

48. L-alanylglycine diffusion extracellular to periplasm (ALAGLYtex)
   L-alanylglycine [extracellular] <=> L-alanylglycine [periplasm]

49. L-alanylglycine transport via ABC system, periplasmatic (ALAGLYabcpp)
   L-alanylglycine [periplasm] + ATP [cytoplasm] + H2O [cytoplasm] => ADP [cytoplasm] + L-alanylglycine [cytoplasm] + H+ [cytoplasm] + phosphate [cytoplasm]

50. L-alanyl-L-histidine diffusion extracellular to periplasm (ALAHIStex)
   L-alanyl-L-histidine [extracellular] <=> L-alanyl-L-histidine [periplasm]

51. L-alanyl-L-histidine transport via ABC system, periplasmatic (ALAHISabcpp)
   L-alanyl-L-histidine [periplasm] + ATP [cytoplasm] + H2O [cytoplasm] => ADP [cytoplasm] + L-alanyl-L-histidine [cytoplasm] + H+ [cytoplasm] + phosphate [cytoplasm]

52. L-alanyl-L-leucine diffusion extracellular to periplasm (ALALEUtex)
   L-alanyl-L-leucine [extracellular] <=> L-alanyl-L-leucine [periplasm]

53. L-alanyl-L-leucine transport via ABC system, periplasmatic (ALALEUabcpp)
   L-alanyl-L-leucine [periplasm] + ATP [cytoplasm] + H2O [cytoplasm] => ADP [cytoplasm] + L-alanyl-L-leucine [cytoplasm] + H+ [cytoplasm] + phosphate [cytoplasm]

54. L-alanyl-L-threonine diffusion extracellular to periplasm (ALATHRtex)
   L-alanyl-L-threonine [extracellular] <=> L-alanyl-L-threonine [periplasm]

55. L-alanyl-L-threonine transport via ABC system, periplasmatic (ALATHRabcpp)
   L-alanyl-L-threonine [periplasm] + ATP [cytoplasm] + H2O [cytoplasm] => ADP [cytoplasm] + L-alanyl-L-threonine [cytoplasm] + H+ [cytoplasm] + phosphate [cytoplasm]

56. L-alanine diffusion extracellular to periplasm (ALA_Ltex)
   L-alanine [extracellular] <=> L-alanine [periplasm]

57. Transport of Alanine via Pat4, periplasmatic (ALAPAT4tepp)
   L-alanine [periplasm] <=> L-alanine [cytoplasm]

58. L-alanine transport in via proton symport, periplasmatic (ALAt2pp)
   L-alanine [periplasm] + H+ [periplasm] => L-alanine [cytoplasm] + H+ [cytoplasm]

59. 7-Amino Nitrozepam diffusion extracellular to periplasm (ANZPtex)
   7-Amino Nitrozepam [extracellular] <=> 7-Amino Nitrozepam [periplasm]

60. 7-Amino Nitrozepam transport, reversible, hypothetical reaction, periplasmatic (tANZPpp)
   7-Amino Nitrozepam [periplasm] <=> 7-Amino Nitrozepam [cytoplasm]

61. Arbutin diffusion extracellular to periplasm (ARBTtex)
   Arbutin [extracellular] <=> Arbutin [periplasm]

62. arbutin transport via PEP:Pyr PTS, periplasmatic (ARBTptspp)
   Arbutin [periplasm] + Phosphoenolpyruvate [cytoplasm] => Arbutin 6-phosphate [cytoplasm] + Pyruvate [cytoplasm]

63. L-arginine diffusion extracellular to periplasm (ARG_Ltex)
   L-arginine [extracellular] <=> L-arginine [periplasm]

64. L arginine transport in via proton symport, periplasmatic (ARGt2pp)
   L-arginine [periplasm] + H+ [periplasm] => L-arginine [cytoplasm] + H+ [cytoplasm]

65. Y+Lat2 Utilized Transport, periplasmatic (r1667pp)
   L-arginine [periplasm] + Ornithine [cytoplasm] <=> L-arginine [cytoplasm] + Ornithine [periplasm]

66. orntithine reversible transport in via proton symport, periplasmatic (ORNt2rpp)
   H+ [periplasm] + Ornithine [periplasm] <=> H+ [cytoplasm] + Ornithine [cytoplasm]

67. Ornithine diffusion extracellular to periplasm (ORNtex)
   Ornithine [extracellular] <=> Ornithine [periplasm]

68. L-asparagine diffusion extracellular to periplasm (ASN_Ltex)
   L-asparagine [extracellular] <=> L-asparagine [periplasm]

69. L-asparagine reversible transport via proton symport, periplasmatic (ASNt2rpp)
   L-asparagine [periplasm] + H+ [periplasm] <=> L-asparagine [cytoplasm] + H+ [cytoplasm]

70. arsenite diffusion extracellular to periplasm (ASO3tex)
   arsenite [extracellular] <=> arsenite [periplasm]

71. arsenite transport via diffusion, periplasmatic (ASO3tpp)
   arsenite [periplasm] <=> arsenite [cytoplasm]

72. arsenate diffusion extracellular to periplasm (ASO4tex)
   arsenate [extracellular] <=> arsenate [periplasm]

73. Arsenate transport via permease, periplasmatic (ASO4tpp)
   arsenate [periplasm] <=> arsenate [cytoplasm]

74. L-aspartate diffusion extracellular to periplasm (ASP_Ltex)
   L-aspartate [extracellular] <=> L-aspartate [periplasm]

75. L-aspartate transport via ABC system, periplasmatic (ASPabcpp), EC 3.6.3.21
   L-aspartate [periplasm] + ATP [cytoplasm] + H2O [cytoplasm] => ADP [cytoplasm] + L-aspartate [cytoplasm] + H+ [cytoplasm] + phosphate [cytoplasm]

76. L-aspartate reversible transport via proton symport, periplasmatic (ASPt2rpp)
   L-aspartate [periplasm] + H+ [periplasm] <=> L-aspartate [cytoplasm] + H+ [cytoplasm]

77. Aspartate transport via proton symport (2 H) irreversible, periplasmatic (ASPt2_2ipp)
   L-aspartate [periplasm] + 2 H+ [periplasm] => L-aspartate [cytoplasm] + 2 H+ [cytoplasm]

78. (R)-3-hydroxybutyrate diffusion extracellular to periplasm (BHBtex)
   (R)-3-hydroxybutyrate [extracellular] <=> (R)-3-hydroxybutyrate [periplasm]

79. Transport of (R)-3-hydroxybutanoate [extraorganism-cytosol](passive), periplasmatic (BHBtppp)
   (R)-3-hydroxybutyrate [periplasm] <=> (R)-3-hydroxybutyrate [cytoplasm]

80. R 2 3 Butanediol diffusion extracellular to periplasm (BTD_RRtex)
   R R 2 3 Butanediol [extracellular] <=> R R 2 3 Butanediol [periplasm]

81. R R butanediol transport inout via diffusion reversible, periplasmatic (BTDt1_RRpp)
   R R 2 3 Butanediol [cytoplasm] <=> R R 2 3 Butanediol [periplasm]

82. butanesulfonate diffusion extracellular to periplasm (BUTSO3tex)
   butanesulfonate [extracellular] <=> butanesulfonate [periplasm]

83. butanesulfonate transport via ABC system, periplasmatic (BUTSO3abcpp)
   ATP [cytoplasm] + butanesulfonate [periplasm] + H2O [cytoplasm] => ADP [cytoplasm] + butanesulfonate [cytoplasm] + H+ [cytoplasm] + phosphate [cytoplasm]

84. butyrate diffusion extracellular to periplasm (BUTtex)
   Butyrate [extracellular] <=> Butyrate [periplasm]

85. Butyrate transport via proton symport, periplasmatic (BUTt2pp)
   Butyrate [periplasm] + H+ [periplasm] => Butyrate [cytoplasm] + H+ [cytoplasm]

86. Benzamide transport via proton symport, periplasm (BZAMt2rpp)
   Benzamide [periplasm] + H+ [periplasm] <=> Benzamide [cytoplasm] + H+ [cytoplasm]

87. Balsalazide diffusion extracellular to periplasm (BZDtex)
   Balsalazide [extracellular] <=> Balsalazide [periplasm]

88. Balsalazide transport via proton symport, periplasmatic (BZDt2rpp)
   Balsalazide [periplasm] + H+ [periplasm] <=> Balsalazide [cytoplasm] + H+ [cytoplasm]

89. beta-glucuronidase reaction product export Benzoate, periplasmatic (BZtepp)
   benzoate [cytoplasm] => benzoate [periplasm]

90. benzoate diffusion extracellular to periplasm (BZtex)
   benzoate [extracellular] <=> benzoate [periplasm]

91. calcium(2+) diffusion extracellular to periplasm (CA2tex), EC 3.6.3.8
   calcium(2+) [extracellular] <=> calcium(2+) [periplasm]

92. Calcium transport via proton antiport, irreversible, periplasmatic (CAt4ipp)
   calcium(2+) [periplasm] + H+ [cytoplasm] => calcium(2+) [cytoplasm] + H+ [periplasm]

93. Cob(I)alamin diffusion extracellular to periplasm (CBL1tex)
   Cob(I)alamin [extracellular] <=> Cob(I)alamin [periplasm]

94. Cob(1)alamin transport via ABC system, periplasmatic (CBL1abcpp), EC 3.6.3.33
   ATP [cytoplasm] + Cob(I)alamin [periplasm] + H2O [cytoplasm] => ADP [cytoplasm] + Cob(I)alamin [cytoplasm] + H+ [cytoplasm] + phosphate [cytoplasm]

95. Cobalamin secretion, periplasmatic (CBl1tepp)
   Cob(I)alamin [cytoplasm] => Cob(I)alamin [periplasm]

96. Cob(II)alamin diffusion extracellular to periplasm (CBL2tex)
   Cob(II)alamin [extracellular] <=> Cob(II)alamin [periplasm]

97. Cob(II)alamin transport via ABC system, periplasmatic (CBL2abcpp)
   ATP [cytoplasm] + Cob(II)alamin [periplasm] + H2O [cytoplasm] => ADP [cytoplasm] + Cob(II)alamin [cytoplasm] + H+ [cytoplasm] + phosphate [cytoplasm]

98. cadmium transport out via ABC system, periplasmatic (CD2abc1pp)
   ATP [cytoplasm] + Cadmium [cytoplasm] + H2O [cytoplasm] => ADP [cytoplasm] + Cadmium [periplasm] + H+ [cytoplasm] + phosphate [cytoplasm]

99. cadmium transport out via antiport, reversible, periplasmatic (CD2t6rpp)
   Cadmium [cytoplasm] + H+ [periplasm] + potassium [periplasm] <=> Cadmium [periplasm] + H+ [cytoplasm] + potassium [cytoplasm]

100. Cadmium diffusion extracellular to periplasm (CD2tex)
   Cadmium [extracellular] <=> Cadmium [periplasm]

101. potassium transport via uniport reversible (facilitated diffusion), periplasmatic (Kt1rpp)
   potassium [periplasm] <=> potassium [cytoplasm]

102. potassium proton antiporter irreversible, periplasmatic (Kt3pp)
   H+ [periplasm] + potassium [cytoplasm] => H+ [cytoplasm] + potassium [periplasm]

103. potassium diffusion extracellular to periplasm (Ktex)
   potassium [extracellular] <=> potassium [periplasm]

104. ZN2t4, periplasmatic (ZN2t4pp)
   H+ [periplasm] + potassium [periplasm] + Zinc [cytoplasm] <=> H+ [cytoplasm] + potassium [cytoplasm] + Zinc [periplasm]

105. Zinc diffusion extracellular to periplasm (ZN2tex)
   Zinc [extracellular] <=> Zinc [periplasm]

106. zinc transport via ABC system, periplasmatic (ZNabcpp), EC 3.6.3.5
   ATP [cytoplasm] + H2O [cytoplasm] + Zinc [periplasm] => ADP [cytoplasm] + H+ [cytoplasm] + phosphate [cytoplasm] + Zinc [cytoplasm]

107. L-cysteinylglycine diffusion extracellular to periplasm (CGLYtex)
   L-cysteinylglycine [extracellular] <=> L-cysteinylglycine [periplasm]

108. L-cysteinylglycine transport via ABC system, periplasmatic (CGLYabcpp)
   ATP [cytoplasm] + L-cysteinylglycine [periplasm] + H2O [cytoplasm] => ADP [cytoplasm] + L-cysteinylglycine [cytoplasm] + H+ [cytoplasm] + phosphate [cytoplasm]

109. Chloramphenicol diffusion extracellular to periplasm (CHLPHNCLtex)
   Chloramphenicol [extracellular] <=> Chloramphenicol [periplasm]

110. Chloramphenicol transport, reversible, hypothetical reaction, periplasmatic (tCAPpp)
   Chloramphenicol [periplasm] <=> Chloramphenicol [cytoplasm]

111. Choline diffusion extracellular to periplasm (CHOLtex)
   Choline [extracellular] <=> Choline [periplasm]

112. choline transport via proton symport, reversible, periplasmatic (CHLt2rpp)
   Choline [periplasm] + H+ [periplasm] <=> Choline [cytoplasm] + H+ [cytoplasm]

113. Citrate diffusion extracellular to periplasm (CITtex)
   Citrate [extracellular] <=> Citrate [periplasm]

114. citrate transport in via proton symport, periplasmatic (CITt2pp)
   Citrate [periplasm] + H+ [periplasm] => Citrate [cytoplasm] + H+ [cytoplasm]

115. Chloride diffusion extracellular to periplasm (CLtex)
   Chloride [extracellular] <=> Chloride [periplasm]

116. Major Facilitator(MFS) TCDB:2.A.1.14.6, periplasmatic (r2137pp)
   Chloride [periplasm] <=> Chloride [cytoplasm]

117. carbon dioxide diffusion extracellular to periplasm (CO2tex)
   CO2 [extracellular] <=> CO2 [periplasm]

118. CO2 Transporter via Diffusion, periplasmatic (CO2tpp)
   CO2 [periplasm] <=> CO2 [cytoplasm]

119. Co2+ diffusion extracellular to periplasm (COBALT2tex)
   Co2+ [extracellular] <=> Co2+ [periplasm]

120. cobalt transport in/out via permease (no H+), periplasmatic (COBALTt5pp)
   Co2+ [cytoplasm] <=> Co2+ [periplasm]

121. cytosine diffusion extracellular to periplasm (CSNtex)
   cytosine [extracellular] <=> cytosine [periplasm]

122. cytosine transport in via proton symport, periplasmatic (CSNt2pp)
   cytosine [periplasm] + H+ [periplasm] => cytosine [cytoplasm] + H+ [cytoplasm]

123. Cu2+ diffusion extracellular to periplasm (CU2tex)
   Cu2+ [extracellular] <=> Cu2+ [periplasm]

124. Copper transport via ABC system, periplasmatic (Cuabcpp)
   ATP [cytoplasm] + Cu2+ [periplasm] + H2O [cytoplasm] => ADP [cytoplasm] + Cu2+ [cytoplasm] + H+ [cytoplasm] + phosphate [cytoplasm]

125. Copper export via ATPase, periplasmatic (Cut1pp)
   ATP [cytoplasm] + Cu2+ [cytoplasm] + H2O [cytoplasm] => ADP [cytoplasm] + Cu2+ [periplasm] + H+ [cytoplasm] + phosphate [cytoplasm]

126. Clonazepam diffusion extracellular to periplasm (CZPtex)
   Clonazepam [extracellular] <=> Clonazepam [periplasm]

127. Clonazepam transport, reversible, hypothetical reaction, periplasmatic (tCZPpp)
   Clonazepam [periplasm] <=> Clonazepam [cytoplasm]

128. 5,6-Dihydro-5-fluorouracil diffusion extracellular to periplasm (DH5FURAtex)
   5,6-Dihydro-5-fluorouracil [extracellular] <=> 5,6-Dihydro-5-fluorouracil [periplasm]

129. 5,6-Dihydro 5-Fluoro Uracil Transport via Faciliated Diffusion, periplasmatic (DH5FURAtpp)
   5,6-Dihydro-5-fluorouracil [periplasm] <=> 5,6-Dihydro-5-fluorouracil [cytoplasm]

130. 1,4-Dihydroxy-2-naphthoyl-CoA diffusion extracellular to periplasm (DHNACOAtex)
   1,4-Dihydroxy-2-naphthoyl-CoA [extracellular] <=> 1,4-Dihydroxy-2-naphthoyl-CoA [periplasm]

131. Transport of 1,4-Dihydroxy-2-naphthoyl-CoA, hypothetical reaction, periplasmatic (tDHNACOApp)
   1,4-Dihydroxy-2-naphthoyl-CoA [periplasm] <=> 1,4-Dihydroxy-2-naphthoyl-CoA [cytoplasm]

132. 2-deoxy-D-ribose diffusion extracellular to periplasm (DRIBtex)
   2-deoxy-D-ribose [extracellular] <=> 2-deoxy-D-ribose [periplasm]

133. Deoxyribose transport via ABC system, periplasmatic (DRIBabcpp)
   ATP [cytoplasm] + 2-deoxy-D-ribose [periplasm] + H2O [cytoplasm] => ADP [cytoplasm] + 2-deoxy-D-ribose [cytoplasm] + H+ [cytoplasm] + phosphate [cytoplasm]

134. etha[c] diffusion extracellular to periplasm (ETHAtex)
   Ethanolamine [extracellular] <=> Ethanolamine [periplasm]

135. Ethanolamine transport in via proton symport, periplasmatic (ETHAt2pp)
   Ethanolamine [periplasm] + H+ [periplasm] => Ethanolamine [cytoplasm] + H+ [cytoplasm]

136. ethanesulfonate diffusion extracellular to periplasm (ETHSO3tex)
   ethanesulfonate [extracellular] <=> ethanesulfonate [periplasm]

137. ethanesulfonate transport via ABC system, periplasmatic (ETHSO3abcpp)
   ATP [cytoplasm] + ethanesulfonate [periplasm] + H2O [cytoplasm] => ADP [cytoplasm] + ethanesulfonate [cytoplasm] + H+ [cytoplasm] + phosphate [cytoplasm]

138. ethanol diffusion extracellular to periplasm (ETOHtex)
   Ethanol [extracellular] <=> Ethanol [periplasm]

139. ethanol reversible transport via proton symport, periplasmatic (ETOHt2rpp)
   Ethanol [periplasm] + H+ [periplasm] <=> Ethanol [cytoplasm] + H+ [cytoplasm]

140. formaldehyde diffusion extracellular to periplasm (FALDtex)
   formaldehyde [extracellular] <=> formaldehyde [periplasm]

141. Free Diffusion, periplasmatic (r1421pp)
   formaldehyde [periplasm] <=> formaldehyde [cytoplasm]

142. 5-Fluorocytosine diffusion extracellular to periplasm (FCSNtex)
   5-Fluorocytosine [extracellular] <=> 5-Fluorocytosine [periplasm]

143. 5-fluorocytosine transport via Faciliated Diffusion, periplasmatic (FCSNtpp)
   5-Fluorocytosine [periplasm] <=> 5-Fluorocytosine [cytoplasm]

144. Fe2+ diffusion extracellular to periplasm (FE2tex)
   Fe2+ [extracellular] <=> Fe2+ [periplasm]

145. iron (II) transport via ABC system, periplasmatic (FE2abcpp)
   ATP [cytoplasm] + Fe2+ [periplasm] + H2O [cytoplasm] => ADP [cytoplasm] + Fe2+ [cytoplasm] + H+ [cytoplasm] + phosphate [cytoplasm]

146. Fe3+ diffusion extracellular to periplasm (FE3tex)
   Fe3+ [extracellular] <=> Fe3+ [periplasm]

147. iron (III) transport via ABC system, periplasmatic (FE3abcpp), EC 3.6.3.30
   ATP [cytoplasm] + Fe3+ [periplasm] + H2O [cytoplasm] => ADP [cytoplasm] + Fe3+ [cytoplasm] + H+ [cytoplasm] + phosphate [cytoplasm]

148. D-Fructose diffusion extracellular to periplasm (FRUtex)
   D-Fructose [extracellular] <=> D-Fructose [periplasm]

149. D-fructose transport via PEP:Pyr PTS, periplasmatic (FRUptspp)
   D-Fructose [periplasm] + Phosphoenolpyruvate [cytoplasm] => D-Fructose 1-phosphate [cytoplasm] + Pyruvate [cytoplasm]

150. Fumarate diffusion extracellular to periplasm (FUMtex)
   Fumarate [extracellular] <=> Fumarate [periplasm]

151. Fumarate transport via proton symport (2 H), periplasmatic (FUMt2_2pp)
   Fumarate [periplasm] + 2 H+ [periplasm] => Fumarate [cytoplasm] + 2 H+ [cytoplasm]

152. fumarate reversible transport via symport, periplasmatic (FUMt2rpp)
   Fumarate [periplasm] + H+ [periplasm] <=> Fumarate [cytoplasm] + H+ [cytoplasm]

153. galactitol diffusion extracellular to periplasm (GALTtex)
   galactitol [extracellular] <=> galactitol [periplasm]

154. Galactitol transport via PEP:Pyr PTS, periplasmatic (GALTptspp)
   galactitol [periplasm] + Phosphoenolpyruvate [cytoplasm] => Galactitol 1-phosphate [cytoplasm] + Pyruvate [cytoplasm]

155. D-Glucosamine diffusion extracellular to periplasm (GAMtex)
   D-Glucosamine [extracellular] <=> D-Glucosamine [periplasm]

156. D-glucosamine transport via PEP:Pyr PTS, periplasmatic (GAMptspp)
   D-Glucosamine [periplasm] + Phosphoenolpyruvate [cytoplasm] => D-Glucosamine 6-phosphate [cytoplasm] + Pyruvate [cytoplasm]

157. glycolaldehyde diffusion extracellular to periplasm (GCALDtex)
   glycolaldehyde [extracellular] <=> glycolaldehyde [periplasm]

158. Glycoaldehydye reversible transport, periplasmatic (GCALDtpp)
   glycolaldehyde [periplasm] <=> glycolaldehyde [cytoplasm]

159. D-gluconate diffusion extracellular to periplasm (GLCNtex)
   D-gluconate [extracellular] <=> D-gluconate [periplasm]

160. D-gluconate transport via proton symport, reversible, periplasmatic (GLCNt2rpp)
   D-gluconate [periplasm] + H+ [periplasm] <=> D-gluconate [cytoplasm] + H+ [cytoplasm]

161. D-glucose diffusion extracellular to periplasm (GLC_Dtex)
   D-glucose [extracellular] <=> D-glucose [periplasm]

162. D-glucose transport via PEP:Pyr PTS, periplasmatic (GLCptspp)
   D-glucose [periplasm] + Phosphoenolpyruvate [cytoplasm] => D-Glucose 6-phosphate [cytoplasm] + Pyruvate [cytoplasm]

163. L-glutamate diffusion extracellular to periplasm (GLU_Ltex)
   L-glutamate [extracellular] <=> L-glutamate [periplasm]

164. L-glutamate transport via ABC system, periplasmatic (GLUabcpp), EC 3.6.3.21
   ATP [cytoplasm] + L-glutamate [periplasm] + H2O [cytoplasm] => ADP [cytoplasm] + L-glutamate [cytoplasm] + H+ [cytoplasm] + phosphate [cytoplasm]

165. L-glutamate transport via proton symport, reversible, periplasmatic (GLUt2rpp)
   L-glutamate [periplasm] + H+ [periplasm] <=> L-glutamate [cytoplasm] + H+ [cytoplasm]

166. Major Facilitator (Mfs) Tcdb:2.A.18.6.3, periplasmatic (r1144pp)
   L-glutamate [periplasm] + Sodium [periplasm] => L-glutamate [cytoplasm] + Sodium [cytoplasm]

167. Glycyl-L-asparagine diffusion extracellular to periplasm (GLYASNtex)
   Glycyl-L-asparagine [extracellular] <=> Glycyl-L-asparagine [periplasm]

168. Glycyl-L-asparagine transport via ABC system, periplasmatic (GLYASNabcpp)
   ATP [cytoplasm] + Glycyl-L-asparagine [periplasm] + H2O [cytoplasm] => ADP [cytoplasm] + Glycyl-L-asparagine [cytoplasm] + H+ [cytoplasm] + phosphate [cytoplasm]

169. Glycyl-L-aspartate diffusion extracellular to periplasm (GLYASPtex)
   Glycyl-L-aspartate [extracellular] <=> Glycyl-L-aspartate [periplasm]

170. Glycyl-L-aspartate transport via ABC system, periplasmatic (GLYASPabcpp)
   ATP [cytoplasm] + Glycyl-L-aspartate [periplasm] + H2O [cytoplasm] => ADP [cytoplasm] + Glycyl-L-aspartate [cytoplasm] + H+ [cytoplasm] + phosphate [cytoplasm]

171. glycine betaine diffusion extracellular to periplasm (GLYBtex)
   glycine betaine [extracellular] <=> glycine betaine [periplasm]

172. Glycine betaine transport via ABC system, periplasmatic (GLYBabcpp)
   ATP [cytoplasm] + glycine betaine [periplasm] + H2O [cytoplasm] => ADP [cytoplasm] + glycine betaine [cytoplasm] + H+ [cytoplasm] + phosphate [cytoplasm]

173. Glycerol 3-phosphate diffusion extracellular to periplasm (GLYC3Ptex)
   Glycerol 3-phosphate [extracellular] <=> Glycerol 3-phosphate [periplasm]

174. glycerol-3-phosphate transport in via proton symport irreversible, periplasmatic (GLYC3Ptipp)
   Glycerol 3-phosphate [periplasm] + H+ [periplasm] => Glycerol 3-phosphate [cytoplasm] + H+ [cytoplasm]

175. Gly-Cys diffusion extracellular to periplasm (GLYCYStex)
   Gly-Cys [extracellular] <=> Gly-Cys [periplasm]

176. Gly-Cys ABC transporter, periplasmatic (GLYCYSabcpp)
   ATP [cytoplasm] + Gly-Cys [periplasm] + H2O [cytoplasm] => ADP [cytoplasm] + Gly-Cys [cytoplasm] + H+ [cytoplasm] + phosphate [cytoplasm]

177. Glycerol diffusion extracellular to periplasm (GLYCtex)
   Glycerol [extracellular] <=> Glycerol [periplasm]

178. Glycerol Transport via Channel, periplasmatic (GLYCtpp)
   Glycerol [cytoplasm] <=> Glycerol [periplasm]

179. Glycyl-L-glutamine diffusion extracellular to periplasm (GLYGLNtex)
   Glycyl-L-glutamine [extracellular] <=> Glycyl-L-glutamine [periplasm]

180. Glycyl-L-glutamine transport via ABC system, periplasmatic (GLYGLNabcpp)
   ATP [cytoplasm] + Glycyl-L-glutamine [periplasm] + H2O [cytoplasm] => ADP [cytoplasm] + Glycyl-L-glutamine [cytoplasm] + H+ [cytoplasm] + phosphate [cytoplasm]

181. Glycyl-L-glutamate diffusion extracellular to periplasm (GLYGLUtex)
   Glycyl-L-glutamate [extracellular] <=> Glycyl-L-glutamate [periplasm]

182. Glycyl-L-glutamate transport via ABC system, periplasmatic (GLYGLUabcpp)
   ATP [cytoplasm] + Glycyl-L-glutamate [periplasm] + H2O [cytoplasm] => ADP [cytoplasm] + Glycyl-L-glutamate [cytoplasm] + H+ [cytoplasm] + phosphate [cytoplasm]

183. Glycylleucine diffusion extracellular to periplasm (GLYLEUtex)
   Glycylleucine [extracellular] <=> Glycylleucine [periplasm]

184. Transport of Glycylleucine by the Apical Pept1 Amino Acid Transporters, periplasmatic (GLYLEUPEPT1tcpp)
   Glycylleucine [periplasm] + H+ [periplasm] => Glycylleucine [cytoplasm] + H+ [cytoplasm]

185. Glycyl-L-methionine diffusion extracellular to periplasm (GLYMETtex)
   Glycyl-L-methionine [extracellular] <=> Glycyl-L-methionine [periplasm]

186. Glycyl-L-methionine transport via ABC system, periplasmatic (GLYMETabcpp)
   ATP [cytoplasm] + Glycyl-L-methionine [periplasm] + H2O [cytoplasm] => ADP [cytoplasm] + Glycyl-L-methionine [cytoplasm] + H+ [cytoplasm] + phosphate [cytoplasm]

187. Glycylphenylalanine diffusion extracellular to periplasm (GLYPHEtex)
   Glycylphenylalanine [extracellular] <=> Glycylphenylalanine [periplasm]

188. Glycyl-L-phenylalanine transport via ABC system, periplasmatic (GLYPHEabcpp)
   ATP [cytoplasm] + Glycylphenylalanine [periplasm] + H2O [cytoplasm] => ADP [cytoplasm] + Glycylphenylalanine [cytoplasm] + H+ [cytoplasm] + phosphate [cytoplasm]

189. Glycylproline diffusion extracellular to periplasm (GLYPROtex)
   Glycylproline [extracellular] <=> Glycylproline [periplasm]

190. Glycyl-L-proline transport via ABC system, periplasmatic (GLYPROabcpp)
   ATP [cytoplasm] + Glycylproline [periplasm] + H2O [cytoplasm] => ADP [cytoplasm] + Glycylproline [cytoplasm] + H+ [cytoplasm] + phosphate [cytoplasm]